Borkfalkia_sp904373255_corn_gapFilled_adapted (ParkinsonLab/Chicken_microbiome): L-valine degradation III (oxidative Stickland reaction)
Organism: an organism or community that the file does not name
3 reactions and 1 gene.

reaction | equation | compartment | EC | gene rule | PMID
L-Leucine:2-oxoglutarate aminotransferase | 2-Oxoglutarate + L-Leucine <=> L-Glutamate + 4MOP | cytosol | 2.6.1.42 | k141_83_1683_2732 | -
L-Valine:2-oxoglutarate aminotransferase | 2-Oxoglutarate + L-Valine <=> L-Glutamate + 3-Methyl-2-oxobutanoate | cytosol | 2.6.1.42 | k141_83_1683_2732 | -
L-Isoleucine:2-oxoglutarate aminotransferase | 2-Oxoglutarate + L-Isoleucine <=> L-Glutamate + 3MOP | cytosol | 2.6.1.42 | k141_83_1683_2732 | -